One subsystem of blankName (saracardoso/Metabolic_Models), a genome-scale metabolic model of Homo sapiens: 4 reactions and 2 genes.

1. Protoporphyrinogen Oxidase, Mitochondrial, EC 1.3.3.4
   3 O2 + 2 protoporphyrinogen IX -> 6 H2O + 2 protoporphyrin  (mitochondria)
   Genes: PPOX
   Evidence: PMID 8771201
   MetaNetX MNXR103128

2. Ferrochelatase, Mitochondrial, EC 4.99.1.1
   Fe2+ + protoporphyrin -> 2 H+ + heme  (mitochondria)
   Genes: FECH
   Evidence: PMID 7983009
   Rhea 22586, 22584; MetaNetX MNXR99471

3. Protoporphyrinogen Oxidase (Aerobic)
   1.5 O2 + protoporphyrinogen IX -> 3 H2O + protoporphyrin  (cytosol)
   Evidence: PMID 21749716
   MetaNetX MNXR103128 Closed in the default model.

4. Ferrochelatase, Cytosol
   Fe2+ + protoporphyrin -> 2 H+ + heme  (cytosol)
   Evidence: PMID 21749716
   MetaNetX MNXR99471

Subsystem: Heme synthesis